De Novo Triacylglycerol Biosynthesis TG(16:0/16:1(9Z)/20:3(8Z,11Z,14Z)) (SMP0085749, PW086768)

Organism: Caenorhabditis elegans
Category: Metabolic

Description:
A triglyceride (TG, triacylglycerol, TAG, or triacylglyceride) is an ester derived from glycerol and three fatty acids. Triglycerides are the main constituents of body fat in humans and other animals, as well as vegetable fat (Wikipedia). De novo biosynthesis of triglycerides is also known as the phosphatidic acid pathway. All membrane-localized enzymes are coloured dark green in the image. First, dihydroxyacetone phosphate (or glycerone phosphate) from glycolysis is used by the cytoplasmic enzyme glycerol-3-phosphate dehydrogenase [NAD(+)] to synthesize sn-glycerol 3-phosphate. Second, the mitochondrial outer membrane enzyme glycerol-3-phosphate acyltransferase esterifies an acyl-group to the sn-1 position of sn-glycerol 3-phosphate to form 1-acyl-sn-glycerol 3-phosphate (lysophosphatidic acid or LPA). The next three steps are localized to the endoplasmic reticulum membrane. The enzyme 1-acyl-sn-glycerol-3-phosphate acyltransferase converts LPA into phosphatidic acid (1,2-diacyl-sn-glycerol 3-phosphate) by esterifying an acyl-group to the sn-2 position of the glycerol backbone. Next, phosphatidate phosphatase catalyzes the conversion of phosphatidic acid into diacylglycerol. Last, the enzyme diacylglycerol O-acyltransferase synthesizes triacylglycerol from diacylglycerol and a fatty acyl-CoA.

Reactions and transport:
1. NADH + Dihydroxyacetone phosphate + Hydrogen Ion => NAD + Glycerol 3-phosphate; enzyme: Glycerol-3-phosphate dehydrogenase [NAD(+)], cytoplasmic (gpdh-2)
2. Palmityl-CoA + Glycerol 3-phosphate => Coenzyme A + LPA(16:0/0:0); enzyme: Probable glycerol-3-phosphate acyltransferase, mitochondrial (acl-6)
3. Transport: LPA(16:0/0:0) [Mitochondrial Outer Membrane] => LPA(16:0/0:0) [Endoplasmic Reticulum Membrane]
4. LPA(16:0/0:0) + Palmitoleyl-CoA => Coenzyme A + PA(16:0/16:1(9Z)); enzyme: Putative 1-acyl-sn-glycerol-3-phosphate acyltransferase acl-1 (acl-1)
5. Water + PA(16:0/16:1(9Z)) => DG(16:0/16:1(9Z)/0:0) + Phosphate; enzyme: LiPIN (Mammalian lipodystrophy associated) homolog (lpin-1)
6. Dihomo-gamma-Linolenoyl-CoA + DG(16:0/16:1(9Z)/0:0) => Coenzyme A + TG(16:0/16:1(9Z)/20:3(8Z,11Z,14Z)); enzyme: O-acyltransferase (mboa-2)

Linked pathways:
Glycolysis via Dihydroxyacetone phosphate

Proteins:
Probable glycerol-3-phosphate dehydrogenase 2 (gpdh-2, P34517); O-acyltransferase (mboa-2, Q9NCE1); LiPIN (Mammalian lipodystrophy associated) homolog (lpin-1, Q9XXT5); Putative 1-acyl-sn-glycerol-3-phosphate acyltransferase acl-1 (acl-1, Q93841); Probable glycerol-3-phosphate acyltransferase, mitochondrial (acl-6, Q22949)

Metabolites:
Coenzyme A; DG(16:0/16:1(9Z)/0:0); Dihomo-gamma-Linolenoyl-CoA; Dihydroxyacetone phosphate; Glycerol 3-phosphate; Hydrogen Ion; LPA(16:0/0:0); NAD; NADH; PA(16:0/16:1(9Z)); Palmitoleyl-CoA; Palmityl-CoA; Phosphate; TG(16:0/16:1(9Z)/20:3(8Z,11Z,14Z)); Water